Folate biosynthesis in Laribacter hongkongensis
Subsystem of 168471.0 (lanl/friendlyNets), a genome-scale metabolic model of Laribacter hongkongensis. It holds 17 reactions and 17 genes.
The model file names no subsystems; reactions are grouped by the subsystem or pathway that their identifiers have in BiGG, VMH, KEGG or MetaCyc, so a group may be only a fragment of its pathway.

1. 5,6,7,8-tetrahydrobiopterin:NAD+ oxidoreductase (rxn01313_c0), EC 1.5.1.34, 1.6.99.7
   Dihydrobiopterin + NADH + H+ <-> Tetrahydrobiopterin + NAD  (cytosol)
   Genes: WP_232054670.1

2. 5,6,7,8-tetrahydrobiopterin:NADP+ oxidoreductase (rxn01314_c0), EC 1.5.1.34
   NADPH + H+ + Dihydrobiopterin <-> NADP + Tetrahydrobiopterin  (cytosol)
   Genes: WP_232054670.1

3. chorismate:L-glutamine aminotransferase (rxn01257_c0), EC 2.6.1.85
   L-Glutamine + Chorismate <-> L-Glutamate + ADC  (cytosol)
   Genes: WP_088860072.1 or WP_088860815.1

4. 7,8-dihydropteroate:L-glutamate ligase (ADP-forming) (rxn01603_c0), EC 6.3.2.12, 6.3.2.17
   ATP + L-Glutamate + Dihydropteroate -> ADP + Phosphate + H+ + Dihydrofolate  (cytosol)
   Genes: WP_088861048.1 and WP_088861048.1

5. Tetrahydrofolate:L-glutamate gamma-ligase (ADP-forming) (rxn00689_c0), EC 6.3.2.17
   ATP + L-Glutamate + Tetrahydrofolate -> THF-L-glutamate + ADP + Phosphate + H+  (cytosol)
   Genes: WP_088861048.1

6. 4-amino-4-deoxychorismate pyruvate-lyase (rxn03841_c0), EC 4.1.3.38
   ADC -> Pyruvate + H+ + ABEE  (cytosol)
   Genes: WP_088861994.1

7. 2-amino-4-hydroxy-6-hydroxymethyl-7,8-dihydropteridine-diphosphate:4-aminobenzoate 2-amino-4-hydroxydihydropteridine-6-methenyltransferase (rxn02201_c0), EC 2.5.1.15
   ABEE + 2-Amino-4-hydroxy-6-hydroxymethyl-7-8-dihydropteridinediphosphate -> PPi + H+ + Dihydropteroate  (cytosol)
   Genes: WP_088860766.1 or WP_000259032.1 or WP_000259031.1 or WP_000259026.1 or WP_088861588.1

8. 2-amino-4-hydroxy-6-hydroxymethyl-7,8-dihydropteridine:4-aminobenzoate 2-amino-4-hydroxydihydropteridine-6-methenyltransferase (rxn02200_c0), EC 2.5.1.15
   ABEE + 6-hydroxymethyl dihydropterin <-> H2O + Dihydropteroate  (cytosol)
   Genes: WP_088860766.1 or WP_000259032.1 or WP_000259031.1 or WP_000259026.1 or WP_088861588.1

9. GTP 8,9-hydrolase (rxn00302_c0), EC 3.5.4.16
   H2O + GTP -> Formamidopyrimidine nucleoside triphosphate  (cytosol)
   Genes: WP_027824157.1

10. formamidopyrimidine nucleoside triphosphate amidohydrolase (rxn03419_c0), EC 3.5.4.16
   Formamidopyrimidine nucleoside triphosphate + H2O <-> 2,5-Diaminopyrimidine nucleoside triphosphate + Formate + H+  (cytosol)
   Genes: WP_027824157.1

11. 2,5-Diaminopyrimidine nucleoside triphosphate mutase (rxn03421_c0), EC 3.5.4.16
   2,5-Diaminopyrimidine nucleoside triphosphate <-> 2,5-Diamino-6-(5'-triphosphoryl-3',4'-trihydroxy-2'-oxopentyl)- amino-4-oxopyrimidine  (cytosol)
   Genes: WP_027824157.1

12. 2-Amino-4-hydroxy-6-(erythro-1,2,3-trihydroxypropyl) dihydropteridine triphosphate hydrolase (rxn03174_c0), EC 3.5.4.16
   2,5-Diamino-6-(5'-triphosphoryl-3',4'-trihydroxy-2'-oxopentyl)- amino-4-oxopyrimidine -> H2O + 7,8-Dihydroneopterin 3'-triphosphate  (cytosol)
   Genes: WP_027824157.1 or WP_088861586.1

13. Dihydroneopterin triphosphate pyrophosphatase (rxn03173_c0), EC 3.6.1.-, 3.6.1.67
   7,8-Dihydroneopterin 3'-triphosphate + H2O -> Dihydroneopterin phosphate + PPi + 2 H+  (cytosol)
   Genes: WP_012697302.1

14. 2-Amino-4-hydroxy-6-(erythro-1,2,3-trihydroxypropyl) dihydropteridine triphosphate phosphohydrolase (alkaline optimum) (rxn03167_c0), EC 3.1.3.1
   3 H2O + 7,8-Dihydroneopterin 3'-triphosphate -> 3 Phosphate + 3 H+ + Dihydroneopterin  (cytosol)
   Genes: WP_088861379.1 or WP_088860949.1

15. 2-amino-4-hydroxy-6-(D-erythro-1,2,3-trihydroxypropyl)-7,8-dihydropteridine glycolaldehyde-lyase (rxn02504_c0), EC 4.1.2.25
   Dihydroneopterin <-> Glycolaldehyde + 6-hydroxymethyl dihydropterin  (cytosol)
   Genes: WP_012696107.1

16. ATP:2-amino-4-hydroxy-6-hydroxymethyl-7,8-dihydropteridine 6'-pyrophosphotransferase (rxn02503_c0), EC 2.7.6.3
   ATP + 6-hydroxymethyl dihydropterin -> AMP + H+ + 2-Amino-4-hydroxy-6-hydroxymethyl-7-8-dihydropteridinediphosphate  (cytosol)
   Genes: WP_088860766.1

17. 7-aminomethyl-7-carbaguanine:NADP+ oxidoreductase (rxn07436_c0), EC 1.7.1.13
   Base Q + 2 NADP <-> 7-Cyano-7-deazaguanine + 2 NADPH + 3 H+  (cytosol)
   Genes: WP_088861913.1

Genes: WP_088860766.1, WP_000259032.1, WP_000259031.1, WP_000259026.1, WP_088861588.1, WP_012696107.1, WP_012697302.1, WP_027824157.1, WP_088861586.1, WP_088861379.1, WP_088860949.1, WP_232054670.1, WP_088861994.1, WP_088860072.1, WP_088860815.1, WP_088861048.1, WP_088861913.1